Reactions with no subsystem in an organism or community that the file does not name
Subsystem of workspaceWorkingMsiModel25Aug (franciscozorrilla/Chalmers-iGEM2018), a genome-scale metabolic model of an organism or community that the file does not name. It holds 1 reaction.

1. 3-Phospho-D-glyceroyl phosphate phosphohydrolase, EC 3.6.1.7
   3-Phospho-D-glyceroyl phosphate + H2O → 3-Phospho-D-glycerate + Phosphate  (system) Closed in the default model.